Pseudomonas putida KT2440 merged with RP_model_1_4 (brsynth/rptools): kegg:Tropane, piperidine and pyridine alkaloid biosynthesis
Organism: Pseudomonas putida KT2440
4 reactions and 1 gene.

- H(+) + H2O + L-1-piperideine-6-carboxylate <-> (S)-2-amino-6-oxohexanoate in the cytoplasm. R675ED909 (EC 1.2.1.31, 1.4.1.18), no gene assigned.
- H2O + Delta(1)-piperideine-2-carboxylate <-> 6-amino-2-oxohexanoate in the cytoplasm. R99D6E588, no gene assigned.
- H(+) + NADPH + Delta(1)-piperideine-2-carboxylate -> NADP(+) + L-pipecolate in the cytoplasm. RB9000BDA (EC 1.5.1.1, 1.5.1.21, 1.5.1.25), encoded by Q88GX6_PSEPK.
- H(+) + L-lysine -> CO2 + cadaverine in the cytoplasm. RC856C6A (EC 4.1.1.18), no gene assigned.